AGORA2 Escherichia coli KTE6: Cholesterol metabolism
Organism: Escherichia coli KTE6
5 reactions and 6 genes.

1. Dimethylallyltranstransferase (DMATT), EC 2.5.1.1
   Dimethylallyl diphosphate + Isopentenyl diphosphate -> Geranyl diphosphate + Diphosphate  (cytosol)
   Genes: (WCG_RS11795 or WP_000347219.1) and WCG_RS20430 and unknown genes

2. Geranyltranstransferase (GRTT), EC 2.5.1.10
   Geranyl diphosphate + Isopentenyl diphosphate -> Farnesyl diphosphate + Diphosphate  (cytosol)
   Genes: (WCG_RS20430 and unknown genes and (WP_000347219.1 or WCG_RS11795)) or (WP_000347219.1 or WCG_RS11795)

3. Farnesyltranstransferase (FRTT), EC 2.5.1.29
   Farnesyl diphosphate + Isopentenyl diphosphate -> 2-trans,6-trans,10-trans-geranylgeranyl diphosphate(3-) + Diphosphate  (cytosol)
   Genes: WCG_RS20430

4. Farnesyltranstransferase (Trans, Trans, Cis-Geranylgeranyl Diphosphate-Generating) (FT), EC 2.5.1.-
   Farnesyl diphosphate + Isopentenyl diphosphate -> Diphosphate + trans,trans,cis-Geranylgeranyl diphosphate  (cytosol)
   Genes: WCG_RS12975

5. Squalene epoxidase (nad[c]) (SQLE)
   proton + Nicotinamide adenine dinucleotide - reduced + O2 + squalene -> (S)-2,3-epoxysqualene + Water + Nicotinamide adenine dinucleotide  (cytosol)
   Genes: WP_000007273.1 or WP_001296619.1

Genes: WCG_RS11795, WP_000347219.1, WCG_RS20430, WCG_RS12975, WP_000007273.1, WP_001296619.1